universal_model_io (krotlkpt/D_glgC_FBA): Methanogenesis
Organism: an organism or community that the file does not name
20 reactions.
The model file names no subsystems; reactions are grouped by the subsystem or pathway that their identifiers have in BiGG, VMH, KEGG or MetaCyc, so a group may be only a fragment of its pathway.

1. CODHr
   Acetyl-CoA + 2 Ferredoxin (oxidized) 2[4Fe-4S] + H2O + Tetrahydrosarcinapterin => CO2 + Coenzyme A + 2 Ferredoxin (reduced) 2[4Fe-4S] + 2 H+ + N5-methyl-tetrahydrosarcinapterin  (cytosol)

2. ECHH 10
   2 Ferredoxin (reduced) 2[4Fe-4S] [cytosol] + 3 H+ [cytosol] => 2 Ferredoxin (oxidized) 2[4Fe-4S] [cytosol] + Hydrogen [cytosol] + H+ [extracellular space]

3. CODH2r
   Carbon monoxide + 2 Ferredoxin (oxidized) 2[4Fe-4S] + H2O => CO2 + 2 Ferredoxin (reduced) 2[4Fe-4S] + 2 H+  (cytosol)

4. FMFD b
   CO2 + 2 Ferredoxin (reduced) 2[4Fe-4S] + H+ + Methanofuran b => 2 Ferredoxin (oxidized) 2[4Fe-4S] + Formylmethanofuran b + H2O  (cytosol)

5. FMFTSPFT b
   Formylmethanofuran b + Tetrahydrosarcinapterin + H+ => Formyltetrahydrosarcinapterin + Methanofuran b  (cytosol)

6. MTSPC
   Formyltetrahydrosarcinapterin + H+ => H2O + Methenyl-tetrahydrosarcinapterin  (cytosol)

7. F4MTSPD
   Coenzyme ferredoxin 420-2 (reduced) + Methenyl-tetrahydrosarcinapterin => Coenzyme ferredoxin 420-2 (oxidized) + H+ + N5,N10-methylene-5,6,7,8-tetrahydromethanopterin  (cytosol)

8. F4RHi
   Coenzyme ferredoxin 420-2 (oxidized) + Hydrogen => Coenzyme ferredoxin 420-2 (reduced)  (cytosol)

9. F4D
   Coenzyme ferredoxin 420-2 (reduced) [cytosol] + 1.8 H+ [cytosol] + Methanophenazine (oxidized) [cytosol] => Coenzyme ferredoxin 420-2 (oxidized) [cytosol] + 1.8 H+ [extracellular space] + Methanophenazine (reduced) [cytosol]

10. F4NPR
   Coenzyme ferredoxin 420-2 (oxidized) + H+ + Nicotinamide adenine dinucleotide phosphate - reduced => Coenzyme ferredoxin 420-2 (reduced) + Nicotinamide adenine dinucleotide phosphate  (cytosol)

11. F4MTSPR
   Coenzyme ferredoxin 420-2 (reduced) + N5,N10-methylene-5,6,7,8-tetrahydromethanopterin => Coenzyme ferredoxin 420-2 (oxidized) + N5-methyl-tetrahydrosarcinapterin  (cytosol)

12. MTSPCMMT
   Coenzyme m [cytosol] + N5-methyl-tetrahydrosarcinapterin [cytosol] + 1.7 Sodium [cytosol] => Tetrahydrosarcinapterin [cytosol] + Methylcoenzyme m [cytosol] + 1.7 Sodium [extracellular space]

13. MCR
   Coenzyme b + Methylcoenzyme m => Methane + Heterodisulfide  (cytosol)

14. HDR
   1.8 H+ [cytosol] + Heterodisulfide [cytosol] + Methanophenazine (reduced) [cytosol] => Coenzyme b [cytosol] + Coenzyme m [cytosol] + 1.8 H+ [extracellular space] + Methanophenazine (oxidized) [cytosol]

15. MCMMT, EC 2.1.1.246, 2.1.1.90
   Coenzyme m + Methanol => H2O + Methylcoenzyme m  (cytosol)

16. MMAMT, EC 2.1.1.247, 2.1.1.248
   Coenzyme m + Methylamine => Methylcoenzyme m + Ammonium  (cytosol)

17. MTCMMT
   Coenzyme m + Dimethyl sulfide => Methanethiol CH4S + Methylcoenzyme m  (cytosol)

18. DMAMT, EC 2.1.1.247, 2.1.1.249
   Coenzyme m + Dimethylamine => Methylcoenzyme m + Methylamine  (cytosol)

19. TMAMT, EC 2.1.1.247, 2.1.1.250
   Coenzyme m + Trimethylamine => Dimethylamine + Methylcoenzyme m  (cytosol)

20. F4NH
   Hydrogen [extracellular space] + 1.8 H+ [cytosol] + Methanophenazine (oxidized) [cytosol] => 1.8 H+ [extracellular space] + Methanophenazine (reduced) [cytosol]